One subsystem of AGORA2 Fusobacterium nucleatum subsp animalis 21 1A, a genome-scale metabolic model of Fusobacterium nucleatum subsp animalis 21 1A, version 2.01: 28 reactions and 35 genes.

1. Aldehyde Dehydrogenase (Acetaldehyde, NAD), EC 1.2.1.3, 1.2.1.5
   Acetaldehyde + H2O + NAD+ => Acetate + 2 H+ + NADH  (cytosol)
   Genes: WP_008795240.1

2. Acetyl Coenzyme A Synthetase, EC 6.2.1.1
   Acetate + ATP + CoA => Acetyl-CoA + AMP + Diphosphate  (cytosol)

3. Enolase, EC 4.2.1.11
   D-Glycerate 2-phosphate <=> H2O + Phosphoenolpyruvate  (cytosol)
   Genes: 469601.8.129_3.peg

4. Pyruvate Kinase, EC 2.7.1.40
   ADP + H+ + Phosphoenolpyruvate => ATP + Pyruvate  (cytosol)
   Genes: 469601.8.128_36.peg

5. L-Lactate Dehydrogenase, EC 1.1.1.27
   L-lactate + NAD+ <=> H+ + NADH + Pyruvate  (cytosol)
   Genes: (HMPREF0404_RS04950 or WP_008795462.1) or (HMPREF0404_RS04950 or WP_008795462.1)

6. Pyruvate,phosphate dikinase., EC 2.7.9.1
   ATP + phosphate + Pyruvate => AMP + H+ + Phosphoenolpyruvate + Diphosphate  (cytosol)
   Genes: WP_008795690.1 or HMPREF0404_RS03305

7. fructose-1-phosphate kinase, EC 2.7.1.56
   ATP + D-Fructose 1-phosphate => ADP + D-Fructose 1,6-bisphosphate + H+  (cytosol)
   Genes: ((pfkB [WP_008795204.1] or HMPREF0404_RS06640) and unknown gene) or (WP_008796168.1 or HMPREF0404_RS07850)

8. Fructose-Bisphosphate Aldolase, EC 4.1.2.13
   D-Fructose 1,6-bisphosphate <=> Dihydroxyacetone phosphate + Glyceraldehyde 3-phosphate  (cytosol)
   Genes: 469601.8.1501_4.peg

9. Triose-Phosphate Isomerase, EC 5.3.1.1
   Dihydroxyacetone phosphate <=> Glyceraldehyde 3-phosphate  (cytosol)
   Genes: 469601.8.396_45.peg

10. Glyceraldehyde-3-Phosphate Dehydrogenase, EC 1.2.1.12, 1.2.1.59
   Glyceraldehyde 3-phosphate + NAD+ + phosphate <=> 3-Phospho-D-glyceroyl phosphate + H+ + NADH  (cytosol)
   Genes: 469601.8.895_11.peg

11. Diphosphoglyceromutase, EC 5.4.2.4
   3-Phospho-D-glyceroyl phosphate <=> 2,3-bisphosphonato-D-glycerate(5-) + H+  (cytosol)
   Genes: HMPREF0404_RS05585

12. D-Glyceraldehyde-3-phosphate:NADP+ oxidoreductase(phosphorylating), EC 1.2.1.13, 1.2.1.59
   Glyceraldehyde 3-phosphate + NADP+ + phosphate <=> 3-Phospho-D-glyceroyl phosphate + H+ + NADPH  (cytosol)
   Genes: 469601.8.515_12.peg

13. Phosphoglycerate Kinase, EC 2.7.2.3
   3-Phospho-D-glycerate + ATP <=> 3-Phospho-D-glyceroyl phosphate + ADP  (cytosol)
   Genes: 469601.8.894_30.peg

14. Fructose-Bisphosphatase, EC 3.1.3.11
   D-Fructose 1,6-bisphosphate + H2O => D-Fructose 6-phosphate + phosphate  (cytosol)
   Genes: 469601.8.1171_9.peg or 469601.8.984_10.peg

15. beta-D-Glucose 6-phosphate ketol-isomerase, EC 5.3.1.9
   beta-D-glucose 6-phosphate <=> D-Fructose 6-phosphate  (cytosol)
   Genes: HMPREF0404_RS09655 or WP_008796233.1

16. Phosphofructokinase, EC 2.7.1.11
   ATP + D-Fructose 6-phosphate => ADP + D-Fructose 1,6-bisphosphate + H+  (cytosol)
   Genes: 469601.8.334_22.peg

17. Glucose-6-Phosphate Isomerase, EC 5.3.1.9
   D-Glucose 6-phosphate <=> D-Fructose 6-phosphate  (cytosol)
   Genes: 469601.8.1975_27.peg

18. aldose 1-epimerase (glucose), reversible, EC 5.1.3.3
   beta D-glucose <=> D-glucose  (cytosol)
   Genes: HMPREF0404_RS00370

19. Hexokinase (D-Glucose:ATP), EC 2.7.1.1, 2.7.1.2
   ATP + D-glucose => ADP + D-Glucose 6-phosphate + H+  (cytosol)
   Genes: WP_008795464.1

20. alpha-D-Glucose 6-phosphate ketol-isomerase, EC 5.3.1.9
   D-Glucose 6-phosphate <=> beta-D-glucose 6-phosphate  (cytosol)
   Genes: HMPREF0404_RS09655 or WP_008796233.1

21. Phosphoglucomutase, EC 5.4.2.2, 5.4.2.5, 5.4.2.8
   D-Glucose 1-phosphate <=> D-Glucose 6-phosphate  (cytosol)
   Genes: HMPREF0404_RS05585 or WP_008795370.1

22. glucose-1-phosphate adenylyltransferase, EC 2.7.7.27
   ATP + D-Glucose 1-phosphate + H+ => ADP alpha-D-glucoside(2-) + Diphosphate  (cytosol)
   Genes: HMPREF0404_RS04275 and (RO08_RS04775 [WP_005909061.1] or HMPREF0404_RS04280)

23. ATPD-glucose 6-phosphotransferase, EC 2.7.1.1
   ATP + beta D-glucose => ADP + beta-D-glucose 6-phosphate + H+  (cytosol)
   Genes: WP_008795464.1

24. pyruvate dehydrogenase (dihydrolipoamide dehydrogenase), EC 1.8.1.4
   dihydrolipoamide + NAD+ => H+ + lipoamide + NADH  (cytosol)
   Genes: HMPREF0404_RS05350

25. Phosphofructokinase, EC 2.7.1.11
   ATP + D-Tagatose 6-phosphate => ADP + H+ + D-Tagatose 1,6-biphosphate  (cytosol)
   Genes: ((HMPREF0404_RS06640 or pfkB [WP_008795204.1]) and unknown gene) or (HMPREF0404_RS08085 or pfkA [WP_005905235.1]) or WP_032849054.1 or (WP_008796168.1 or HMPREF0404_RS07850)

26. Phosphoglycerate Mutase, EC 5.4.2.1, 5.4.2.11, 5.4.2.12
   D-Glycerate 2-phosphate <=> 3-Phospho-D-glycerate  (cytosol)
   Genes: 469601.8.1238_33.peg

27. D-Glycerate-3-phosphate phosphohydrolase
   3-Phospho-D-glycerate + H2O => D-glycerate + phosphate  (cytosol)
   Genes: WP_008796235.1

28. D-Glyceraldehyde:NAD+ Oxidoreductase Ec:1.2.1.3
   D-Glyceraldehyde + H2O + NAD+ <=> D-glycerate + 2 H+ + NADH  (cytosol)
   Genes: WP_008795240.1

Genes: WP_008795240.1, HMPREF0404_RS05585, 469601.8.129_3.peg, 469601.8.1501_4.peg, 469601.8.1171_9.peg, 469601.8.984_10.peg, pfkB, HMPREF0404_RS06640, WP_008796168.1, HMPREF0404_RS07850, HMPREF0404_RS09655, WP_008796233.1, HMPREF0404_RS00370, 469601.8.895_11.peg, 469601.8.515_12.peg, HMPREF0404_RS04275, RO08_RS04775, HMPREF0404_RS04280, WP_008796235.1, WP_008795464.1, HMPREF0404_RS04950, WP_008795462.1, HMPREF0404_RS05350, 469601.8.334_22.peg, HMPREF0404_RS08085, pfkA, WP_032849054.1, 469601.8.1975_27.peg, 469601.8.894_30.peg, 469601.8.1238_33.peg, WP_008795370.1, WP_008795690.1, HMPREF0404_RS03305, 469601.8.128_36.peg, 469601.8.396_45.peg

Subsystem: Glycolysis/gluconeogenesis